Transport in an organism or community that the file does not name (part 2 of 2)
Subsystem of GCF_964243965.1 (pascalaldo/bigg_models_data), a genome-scale metabolic model of an organism or community that the file does not name. It holds 124 reactions and 174 genes.
The model file names no subsystems; reactions are grouped by the subsystem or pathway that their identifiers have in BiGG, VMH, KEGG or MetaCyc, so a group may be only a fragment of its pathway.

62. Lactose transport via ABC system (import) (LCTSabc)
   ATP [cytosol] + H2O [cytosol] + Lactose [extracellular space] => ADP [cytosol] + H+ [cytosol] + Lactose [cytosol] + Phosphate [cytosol]
   Genes: CLOINNGCF_964243965_09830
   MetaNetX MNXR101024

63. L-leucine transport via ABC system (LEUabc)
   ATP [cytosol] + H2O [cytosol] + L-Leucine [extracellular space] => ADP [cytosol] + H+ [cytosol] + L-Leucine [cytosol] + Phosphate [cytosol]
   Genes: CLOINNGCF_964243965_13235 or CLOINNGCF_964243965_13240 or CLOINNGCF_964243965_17095 or (CLOINNGCF_964243965_15165 and CLOINNGCF_964243965_15170 and CLOINNGCF_964243965_15175 and CLOINNGCF_964243965_15180 and CLOINNGCF_964243965_15185)
   Rhea 29807, 29808; MetaNetX MNXR101054

64. L leucine reversible transport via proton symport (LEUt2r)
   H+ [extracellular space] + L-Leucine [extracellular space] => H+ [cytosol] + L-Leucine [cytosol]
   Genes: CLOINNGCF_964243965_10255 or CLOINNGCF_964243965_18145 or (CLOINNGCF_964243965_10250 and CLOINNGCF_964243965_10255)
   MetaNetX MNXR101055

65. Tripeptide transport (LYSGLUGLYtr)
   ATP [cytosol] + H2O [cytosol] + Lysine-glutamine-glycine tripeptide [extracellular space] => ADP [cytosol] + H+ [cytosol] + Lysine-glutamine-glycine tripeptide [cytosol] + Phosphate [cytosol]

66. MALTHPabc
   ATP [cytosol] + H2O [cytosol] + Maltoheptaose [extracellular space] => ADP [cytosol] + H+ [cytosol] + Maltoheptaose [cytosol] + Phosphate [cytosol]
   Genes: CLOINNGCF_964243965_10265
   MetaNetX MNXR101352

67. Maltohexaose transport via ABC system (MALTHXabc)
   ATP [cytosol] + H2O [cytosol] + Maltohexaose [extracellular space] => ADP [cytosol] + H+ [cytosol] + Maltohexaose [cytosol] + Phosphate [cytosol]
   Genes: CLOINNGCF_964243965_10110
   MetaNetX MNXR101353

68. Maltotriose transport via ABC system (MALTTRabc), EC 3.6.3
   ATP [cytosol] + H2O [cytosol] + Maltotriose [extracellular space] => ADP [cytosol] + H+ [cytosol] + Maltotriose [cytosol] + Phosphate [cytosol]
   Genes: CLOINNGCF_964243965_10110
   MetaNetX MNXR101358

69. Maltose transport via ABC system (MALTabc), EC 3.6.3.19
   ATP [cytosol] + H2O [cytosol] + Maltose [extracellular space] => ADP [cytosol] + H+ [cytosol] + Maltose [cytosol] + Phosphate [cytosol]
   Genes: CLOINNGCF_964243965_10110 or CLOINNGCF_964243965_10265 or (CLOINNGCF_964243965_09270 and CLOINNGCF_964243965_10125) or (CLOINNGCF_964243965_09830 and CLOINNGCF_964243965_09835 and CLOINNGCF_964243965_19040)
   Rhea 22132, 22133; MetaNetX MNXR101362

70. Maltose transport via PEP:Pyr PTS (MALTpts)
   Maltose [extracellular space] + Phosphoenolpyruvate [cytosol] => Maltose 6'-phosphate [cytosol] + Pyruvate [cytosol]
   Genes: (CLOINNGCF_964243965_11455 and CLOINNGCF_964243965_11835) or (CLOINNGCF_964243965_00730 and CLOINNGCF_964243965_06655 and CLOINNGCF_964243965_16640) or (CLOINNGCF_964243965_00730 and CLOINNGCF_964243965_06655 and CLOINNGCF_964243965_13820 and CLOINNGCF_964243965_18680)
   MetaNetX MNXR101363

71. Malate HNa lactate antiporter (MALt10)
   2 H+ [extracellular space] + L-Lactate [cytosol] + L-Malate [extracellular space] + Sodium [cytosol] => 2 H+ [cytosol] + L-Lactate [extracellular space] + L-Malate [cytosol] + Sodium [extracellular space]
   Genes: CLOINNGCF_964243965_17725
   MetaNetX MNXR101369

72. Na+/malate symporter (MALt5)
   L-Malate [extracellular space] + Sodium [extracellular space] => L-Malate [periplasm] + Sodium [periplasm]
   MetaNetX MNXR101368

73. D-mannose transport via PEP:Pyr PTS (MANpts)
   D-Mannose [extracellular space] + Phosphoenolpyruvate [cytosol] => D-Mannose 6-phosphate [cytosol] + Pyruvate [cytosol]
   Genes: (CLOINNGCF_964243965_03045 and CLOINNGCF_964243965_12170) or (CLOINNGCF_964243965_03045 and CLOINNGCF_964243965_18955) or (CLOINNGCF_964243965_13165 and CLOINNGCF_964243965_16775) or (CLOINNGCF_964243965_00730 and CLOINNGCF_964243965_01880 and CLOINNGCF_964243965_06655) or (CLOINNGCF_964243965_00730 and CLOINNGCF_964243965_06655 and CLOINNGCF_964243965_13800) or (CLOINNGCF_964243965_00730 and CLOINNGCF_964243965_06655 and CLOINNGCF_964243965_13805) or (CLOINNGCF_964243965_00730 and CLOINNGCF_964243965_06655 and CLOINNGCF_964243965_13810) or (CLOINNGCF_964243965_01315 and CLOINNGCF_964243965_01320 and CLOINNGCF_964243965_06140) or (CLOINNGCF_964243965_00730 and CLOINNGCF_964243965_06655 and CLOINNGCF_964243965_18680 and CLOINNGCF_964243965_18960) or (CLOINNGCF_964243965_00915 and CLOINNGCF_964243965_02470 and CLOINNGCF_964243965_14960 and CLOINNGCF_964243965_17630) or (CLOINNGCF_964243965_02555 and CLOINNGCF_964243965_11970 and CLOINNGCF_964243965_15485 and CLOINNGCF_964243965_15490) or (CLOINNGCF_964243965_13885 and CLOINNGCF_964243965_13895 and CLOINNGCF_964243965_13900 and CLOINNGCF_964243965_13905)
   MetaNetX MNXR101401

74. L-Methionine S-oxide transport via ABC system (METSOX1abc)
   ATP [cytosol] + H2O [cytosol] + L-Methionine Sulfoxide [extracellular space] => ADP [cytosol] + H+ [cytosol] + L-Methionine Sulfoxide [cytosol] + Phosphate [cytosol]
   Genes: CLOINNGCF_964243965_06010

75. L-Methionine R-oxide transport via ABC system (METSOX2abc)
   ATP [cytosol] + H2O [cytosol] + L-methionine-R-sulfoxide [extracellular space] => ADP [cytosol] + H+ [cytosol] + L-methionine-R-sulfoxide [cytosol] + Phosphate [cytosol]
   Genes: CLOINNGCF_964243965_06010

76. L methionine S oxide transport via ABC system (METSabc)
   ATP [cytosol] + H2O [cytosol] + L Methionine S oxide [extracellular space] => ADP [cytosol] + H+ [cytosol] + L Methionine S oxide [cytosol] + Phosphate [cytosol]
   Genes: CLOINNGCF_964243965_06020 or CLOINNGCF_964243965_17095
   MetaNetX MNXR101482

77. L-methionine transport via ABC system (METabc)
   ATP [cytosol] + H2O [cytosol] + L-Methionine [extracellular space] => ADP [cytosol] + H+ [cytosol] + L-Methionine [cytosol] + Phosphate [cytosol]
   Genes: CLOINNGCF_964243965_00785 or CLOINNGCF_964243965_06020 or CLOINNGCF_964243965_13235 or CLOINNGCF_964243965_13240 or CLOINNGCF_964243965_17095 or (CLOINNGCF_964243965_00785 and CLOINNGCF_964243965_06010) or (CLOINNGCF_964243965_06015 and CLOINNGCF_964243965_06020)
   Rhea 29779, 29780; MetaNetX MNXR101489

78. Magnesium transport in/out via permease (no H+) (MGt5)
   Magnesium [cytosol] <=> Magnesium [extracellular space]
   Genes: CLOINNGCF_964243965_05500 or CLOINNGCF_964243965_07060 or CLOINNGCF_964243965_09015 or CLOINNGCF_964243965_17325 or CLOINNGCF_964243965_20350
   Rhea 29827, 29828; MetaNetX MNXR101507

79. Mannitol transport via PEP:Pyr PTS (MNLpts)
   D-Mannitol [extracellular space] + Phosphoenolpyruvate [cytosol] => D-Mannitol 1-phosphate [cytosol] + Pyruvate [cytosol]
   Genes: (CLOINNGCF_964243965_00730 and CLOINNGCF_964243965_06655) or (CLOINNGCF_964243965_02575 and CLOINNGCF_964243965_10495) or (CLOINNGCF_964243965_00730 and CLOINNGCF_964243965_06655 and CLOINNGCF_964243965_10495) or (CLOINNGCF_964243965_00730 and CLOINNGCF_964243965_02575 and CLOINNGCF_964243965_06655 and CLOINNGCF_964243965_10490)
   MetaNetX MNXR101677

80. Manganese transport via ABC system (MNabc), EC 3.6.3.35
   ATP [cytosol] + H2O [cytosol] + Manganese [extracellular space] => ADP [cytosol] + H+ [cytosol] + Manganese [cytosol] + Phosphate [cytosol]
   Genes: CLOINNGCF_964243965_00595 or CLOINNGCF_964243965_16090
   Rhea 17365, 17366; MetaNetX MNXR101680

81. Methanesulfonate transport via ABC system (MSO3abc)
   ATP [cytosol] + H2O [cytosol] + Methanesulfonate [extracellular space] => ADP [cytosol] + H+ [cytosol] + Methanesulfonate [cytosol] + Phosphate [cytosol]
   Genes: CLOINNGCF_964243965_13995
   MetaNetX MNXR101741

82. Sodium proton antiporter (H:NA is 2) (NAt3_2)
   2 H+ [extracellular space] + Sodium [cytosol] => 2 H+ [cytosol] + Sodium [extracellular space]
   Genes: CLOINNGCF_964243965_19380
   Rhea 29251, 29252; MetaNetX MNXR101915

83. Phosphate transport via ABC system (PIabc), EC 3.6.3.27
   ATP [cytosol] + H2O [cytosol] + Phosphate [extracellular space] => ADP [cytosol] + H+ [cytosol] + 2 Phosphate [cytosol]
   Genes: CLOINNGCF_964243965_02685 or CLOINNGCF_964243965_03705 or CLOINNGCF_964243965_03710 or CLOINNGCF_964243965_03715 or CLOINNGCF_964243965_06430 or (CLOINNGCF_964243965_03700 and CLOINNGCF_964243965_03715)
   Rhea 24440, 24441; MetaNetX MNXR102870

84. Diphosphate transport in via ABC system (PPIabc)
   ATP [cytosol] + H2O [cytosol] + Diphosphate [extracellular space] => ADP [cytosol] + H+ [cytosol] + Phosphate [cytosol] + Diphosphate [cytosol]
   Genes: CLOINNGCF_964243965_02685
   MetaNetX MNXR103111

85. Tripeptide Opp3 transport (PROHISGLUtr)
   ATP [cytosol] + H2O [cytosol] + Proline-histidine-glutamine tripeptide [extracellular space] => ADP [cytosol] + H+ [cytosol] + Phosphate [cytosol] + Proline-histidine-glutamine tripeptide [cytosol]
   Genes: CLOINNGCF_964243965_15145

86. L-proline transport via ABC system (PROabc)
   ATP [cytosol] + H2O [cytosol] + L-Proline [extracellular space] => ADP [cytosol] + H+ [cytosol] + Phosphate [cytosol] + L-Proline [cytosol]
   Genes: CLOINNGCF_964243965_12085 or CLOINNGCF_964243965_13235 or CLOINNGCF_964243965_13240 or CLOINNGCF_964243965_17095 or (CLOINNGCF_964243965_01540 and CLOINNGCF_964243965_12090)
   Rhea 29815, 29816; MetaNetX MNXR103210

87. Putrescine transport via ABC system (PTRCabc), EC 3.6.3.31
   ATP [cytosol] + H2O [cytosol] + Putrescine [extracellular space] => ADP [cytosol] + H+ [cytosol] + Phosphate [cytosol] + Putrescine [cytosol]
   Genes: CLOINNGCF_964243965_04115 or CLOINNGCF_964243965_08160 or CLOINNGCF_964243965_17820 or (CLOINNGCF_964243965_16985 and CLOINNGCF_964243965_17820) or (CLOINNGCF_964243965_16985 and CLOINNGCF_964243965_18910) or (CLOINNGCF_964243965_16975 and CLOINNGCF_964243965_16980 and CLOINNGCF_964243965_16985)
   Rhea 29995, 29996; MetaNetX MNXR103338

88. Riboflavin transport in via proton symport (RIBFLVt2)
   H+ [extracellular space] + Riboflavin C17H20N4O6 [extracellular space] => H+ [cytosol] + Riboflavin C17H20N4O6 [cytosol]
   Genes: CLOINNGCF_964243965_16920 or (CLOINNGCF_964243965_17855 and CLOINNGCF_964243965_17860 and CLOINNGCF_964243965_17865)
   MetaNetX MNXR104030

89. Salicin transport via PEP:Pyr PTS (SALCpts)
   Phosphoenolpyruvate [cytosol] + Salicin [extracellular space] => Pyruvate [cytosol] + Salicin 6-phosphate [cytosol]
   Genes: CLOINNGCF_964243965_01495 or (CLOINNGCF_964243965_00730 and CLOINNGCF_964243965_06655) or (CLOINNGCF_964243965_00730 and CLOINNGCF_964243965_06655 and CLOINNGCF_964243965_10655)
   MetaNetX MNXR104266

90. Tripeptide transport (SERGLUGLNtr)
   ATP [cytosol] + H2O [cytosol] + Serine-glutamine-glycine tripeptide [extracellular space] => ADP [cytosol] + H+ [cytosol] + Phosphate [cytosol] + Serine-glutamine-glycine tripeptide [cytosol]
   Genes: CLOINNGCF_964243965_15145

91. Siderophore Mediated Iron Acquisition: Staphyloferrin B transport via ABC (SMIA2abc)
   ATP [cytosol] + H2O [cytosol] + Iron bound extracellular staphyloferrin A [extracellular space] => ADP [cytosol] + Fe2+ [cytosol] + H+ [cytosol] + Phosphate [cytosol] + Staphyloferrin A [cytosol]
   Genes: CLOINNGCF_964243965_04330

92. Siderophore Mediated Iron Acquisition: Staphyloferrin A export (SMIA1Eabc)
   ATP [cytosol] + H2O [cytosol] + Staphyloferrin A [cytosol] => ADP [cytosol] + H+ [cytosol] + Phosphate [cytosol] + Staphyloferrin A [extracellular space]
   Genes: CLOINNGCF_964243965_04330

93. STFRNAt
   Staphyloferrin A [cytosol] => Staphyloferrin A [extracellular space]
   Genes: CLOINNGCF_964243965_16950

94. Sulfate transport in via proton symport (SO4t2)
   H+ [extracellular space] + Sulfate [extracellular space] => H+ [cytosol] + Sulfate [cytosol]
   Genes: CLOINNGCF_964243965_08905
   Rhea 28574, 28575; MetaNetX MNXR104466

95. Spermidine transport via ABC system (SPMDabc), EC 3.6.3.31
   ATP [cytosol] + H2O [cytosol] + Spermidine [extracellular space] => ADP [cytosol] + H+ [cytosol] + Phosphate [cytosol] + Spermidine [cytosol]
   Genes: CLOINNGCF_964243965_08160 or CLOINNGCF_964243965_16975 or CLOINNGCF_964243965_16985 or (CLOINNGCF_964243965_16985 and CLOINNGCF_964243965_17820) or (CLOINNGCF_964243965_16985 and CLOINNGCF_964243965_18910)
   Rhea 29999, 30000; MetaNetX MNXR104494

96. Sucrose transport via PEP:Pyr PTS (SUCpts)
   Phosphoenolpyruvate [cytosol] + Sucrose [extracellular space] => Pyruvate [cytosol] + Sucrose 6-phosphate [cytosol]
   Genes: (CLOINNGCF_964243965_00730 and CLOINNGCF_964243965_06655) or (CLOINNGCF_964243965_00730 and CLOINNGCF_964243965_06655 and CLOINNGCF_964243965_18680)
   MetaNetX MNXR104643

97. Sulfoacetate transport via ABC system (SULAabc)
   ATP [cytosol] + H2O [cytosol] + Sulfoacetate [extracellular space] => ADP [cytosol] + H+ [cytosol] + Phosphate [cytosol] + Sulfoacetate [cytosol]
   Genes: CLOINNGCF_964243965_13995
   MetaNetX MNXR104645

98. Sulfate transport via ABC system (SULabc), EC 3.6.3.25
   ATP [cytosol] + H2O [cytosol] + Sulfate [extracellular space] => ADP [cytosol] + H+ [cytosol] + Phosphate [cytosol] + Sulfate [cytosol]
   Genes: CLOINNGCF_964243965_08160 or CLOINNGCF_964243965_15555 or CLOINNGCF_964243965_17820
   Rhea 10192, 10193; MetaNetX MNXR104655

99. Sulfur diffusion (St)
   Sulfur [extracellular space] <=> Sulfur [cytosol]
   Genes: none (spontaneous)
   MetaNetX MNXR138845

100. Trehalose transport via PEP:Pyr PTS (TREpts), EC 2.7.1.69
   Phosphoenolpyruvate [cytosol] + Trehalose [extracellular space] => Pyruvate [cytosol] + Alpha,alpha'-Trehalose 6-phosphate [cytosol]
   Genes: CLOINNGCF_964243965_00730 and CLOINNGCF_964243965_06655
   MetaNetX MNXR104931

101. Uracil transport in via proton symport (URAt2)
   H+ [extracellular space] + Uracil [extracellular space] => H+ [cytosol] + Uracil [cytosol]
   Genes: CLOINNGCF_964243965_08610
   Rhea 29239, 29240; MetaNetX MNXR105148

102. L-valine transport via ABC system (VALabc)
   ATP [cytosol] + H2O [cytosol] + L-Valine [extracellular space] => ADP [cytosol] + H+ [cytosol] + Phosphate [cytosol] + L-Valine [cytosol]
   Genes: CLOINNGCF_964243965_13235 or CLOINNGCF_964243965_13240 or CLOINNGCF_964243965_17095 or (CLOINNGCF_964243965_15165 and CLOINNGCF_964243965_15170 and CLOINNGCF_964243965_15175 and CLOINNGCF_964243965_15180 and CLOINNGCF_964243965_15185)
   Rhea 29803, 29804; MetaNetX MNXR105187

103. L valine reversible transport via proton symport (VALt2r)
   H+ [extracellular space] + L-Valine [extracellular space] => H+ [cytosol] + L-Valine [cytosol]
   Genes: CLOINNGCF_964243965_10255 or CLOINNGCF_964243965_18145 or (CLOINNGCF_964243965_10250 and CLOINNGCF_964243965_10255)
   MetaNetX MNXR105188

104. Xanthine transport in via proton symport (XANt2)
   H+ [extracellular space] + Xanthine [extracellular space] => H+ [cytosol] + Xanthine [cytosol]
   Genes: CLOINNGCF_964243965_16110
   Rhea 29663, 29664; MetaNetX MNXR105227

105. D-xylose transport via ABC system (XYLabc)
   ATP [cytosol] + H2O [cytosol] + D-Xylose [extracellular space] => ADP [cytosol] + H+ [cytosol] + Phosphate [cytosol] + D-Xylose [cytosol]
   Genes: (CLOINNGCF_964243965_04695 and CLOINNGCF_964243965_04705) or (CLOINNGCF_964243965_06635 and CLOINNGCF_964243965_06640 and CLOINNGCF_964243965_06645)
   Rhea 29899, 29900; MetaNetX MNXR105268

106. D-xylose transport in via proton symport (XYLt2)
   H+ [extracellular space] + D-Xylose [extracellular space] => H+ [cytosol] + D-Xylose [cytosol]
   Genes: CLOINNGCF_964243965_10130
   Rhea 28959, 28960; MetaNetX MNXR105271

107. Zinc transport via ABC system (ZNabc), EC 3.6.3.5
   ATP [cytosol] + H2O [cytosol] + Zinc [extracellular space] => ADP [cytosol] + H+ [cytosol] + Phosphate [cytosol] + Zinc [cytosol]
   Genes: CLOINNGCF_964243965_05900 or CLOINNGCF_964243965_06595 or CLOINNGCF_964243965_06710 or CLOINNGCF_964243965_07095 or (CLOINNGCF_964243965_05900 and CLOINNGCF_964243965_11065) or (CLOINNGCF_964243965_06625 and CLOINNGCF_964243965_10540)
   Rhea 29795, 29796; MetaNetX MNXR105281

108. Facilitated diffusion (r0963)
   Folate [extracellular space] => Folate [cytosol]
   Genes: CLOINNGCF_964243965_17855 and CLOINNGCF_964243965_17860 and CLOINNGCF_964243965_17865
   MetaNetX MNXR105408

109. Acetoin transport via ABC system (ACTNabc)
   R Acetoin [extracellular space] + ATP [cytosol] + H2O [cytosol] => R Acetoin [cytosol] + ADP [cytosol] + H+ [cytosol] + Phosphate [cytosol]
   Genes: CLOINNGCF_964243965_05420 or (CLOINNGCF_964243965_05415 and CLOINNGCF_964243965_11080 and CLOINNGCF_964243965_16605)
   MetaNetX MNXR95424

110. Acetoin efflux  via ABC system (ACTNabc1)
   R Acetoin [cytosol] + ATP [cytosol] + H2O [cytosol] => R Acetoin [extracellular space] + ADP [cytosol] + H+ [cytosol] + Phosphate [cytosol]
   Genes: CLOINNGCF_964243965_05415 and CLOINNGCF_964243965_11080 and CLOINNGCF_964243965_16605
   MetaNetX MNXR95425

111. Choline transport via ABC system (CHLabc)
   ATP [cytosol] + Choline [extracellular space] + H2O [cytosol] => ADP [cytosol] + Choline [cytosol] + H+ [cytosol] + Phosphate [cytosol]
   Genes: CLOINNGCF_964243965_05730 or CLOINNGCF_964243965_07475 or CLOINNGCF_964243965_12085 or (CLOINNGCF_964243965_12085 and CLOINNGCF_964243965_14810 and CLOINNGCF_964243965_14815)
   Rhea 38715, 38716; MetaNetX MNXR96691

112. T00114b (CHLabc_rev)
   ATP [cytosol] + Choline [cytosol] + H2O [cytosol] => ADP [cytosol] + Choline [extracellular space] + H+ [cytosol] + Phosphate [cytosol]

113. Cobalt (Co+2) transport via diffusion (extracellular to cytoplasm) (COBALTt5)
   Co2+ [cytosol] <=> Co2+ [extracellular space]
   Genes: CLOINNGCF_964243965_07060 or CLOINNGCF_964243965_09015 or CLOINNGCF_964243965_17325
   Rhea 28578, 28579; MetaNetX MNXR96821

114. Cobalt transport via ABC system (COabc)
   ATP [cytosol] + Co2+ [extracellular space] + H2O [cytosol] => ADP [cytosol] + Co2+ [cytosol] + H+ [cytosol] + Phosphate [cytosol]
   Genes: CLOINNGCF_964243965_09680 or (CLOINNGCF_964243965_06625 and CLOINNGCF_964243965_10540) or (CLOINNGCF_964243965_17855 and CLOINNGCF_964243965_17860 and CLOINNGCF_964243965_17865)
   Rhea 32779, 32780; MetaNetX MNXR96862

115. Copper transport via ABC system (Cuabc), EC 3.6.3.4
   ATP [cytosol] + Copper [extracellular space] + H2O [cytosol] => ADP [cytosol] + Copper [cytosol] + H+ [cytosol] + Phosphate [cytosol]
   Genes: CLOINNGCF_964243965_09980 or CLOINNGCF_964243965_13765
   Rhea 10376, 10377; MetaNetX MNXR96952

116. Copper export via ATPase (Cut1), EC 3.6.3.4
   ATP [cytosol] + Copper [cytosol] + H2O [cytosol] => ADP [cytosol] + Copper [extracellular space] + H+ [cytosol] + Phosphate [cytosol]
   Genes: CLOINNGCF_964243965_08235 or CLOINNGCF_964243965_13765
   Rhea 10376, 10377; MetaNetX MNXR96950

117. D-methionine transport via ABC system (METDabc)
   ATP [cytosol] + H2O [cytosol] + D-Methionine [extracellular space] => ADP [cytosol] + H+ [cytosol] + D-Methionine [cytosol] + Phosphate [cytosol]
   Genes: CLOINNGCF_964243965_00785 or CLOINNGCF_964243965_06020 or CLOINNGCF_964243965_17095 or (CLOINNGCF_964243965_00785 and CLOINNGCF_964243965_06010) or (CLOINNGCF_964243965_00800 and CLOINNGCF_964243965_06010) or (CLOINNGCF_964243965_06015 and CLOINNGCF_964243965_06020)
   Rhea 29767, 29768; MetaNetX MNXR101472

118. Methionine antiporter (METte)
   H+ [extracellular space] + D-Methionine [cytosol] => H+ [cytosol] + D-Methionine [extracellular space]
   Genes: CLOINNGCF_964243965_00835

119. Nickel transport via ABC system (NIabc), EC 3.6.3.24
   ATP [cytosol] + H2O [cytosol] + Nickel [extracellular space] => ADP [cytosol] + H+ [cytosol] + Nickel [cytosol] + Phosphate [cytosol]
   Genes: CLOINNGCF_964243965_00800 or CLOINNGCF_964243965_10540 or (CLOINNGCF_964243965_06625 and CLOINNGCF_964243965_10540) or (CLOINNGCF_964243965_06710 and CLOINNGCF_964243965_12155)
   Rhea 15557, 15558; MetaNetX MNXR101959

120. Nickel transport in/out via permease(noH+) (NIt5)
   Nickel [cytosol] <=> Nickel [extracellular space]
   Genes: CLOINNGCF_964243965_09015
   Rhea 29831, 29832; MetaNetX MNXR101958

121. D-ribose transport via ABC system (RIBabc), EC 3.6.3.17
   ATP [cytosol] + H2O [cytosol] + D-Ribose [extracellular space] => ADP [cytosol] + H+ [cytosol] + Phosphate [cytosol] + D-Ribose [cytosol]
   Genes: CLOINNGCF_964243965_04700 or CLOINNGCF_964243965_04705 or CLOINNGCF_964243965_10265 or CLOINNGCF_964243965_11065 or (CLOINNGCF_964243965_04705 and CLOINNGCF_964243965_19025) or (CLOINNGCF_964243965_04695 and CLOINNGCF_964243965_04705 and CLOINNGCF_964243965_19025) or (CLOINNGCF_964243965_09830 and CLOINNGCF_964243965_09835 and CLOINNGCF_964243965_19040)
   Rhea 29903, 29904; MetaNetX MNXR104034

122. D ribose transport out via ABC system (RIBabc1)
   ATP [cytosol] + H2O [cytosol] + D-Ribose [cytosol] => ADP [cytosol] + H+ [cytosol] + Phosphate [cytosol] + D-Ribose [extracellular space]
   Genes: CLOINNGCF_964243965_04705 and CLOINNGCF_964243965_19025
   Rhea 29903, 29904; MetaNetX MNXR104035

Boundary reactions, extracellular space, both ways: L Arabinitol; Chloride.